Pathway: Tryptophan metabolism - Bacillus thuringiensis HD-789
KEGG pathway btn00380
Organism: Bacillus thuringiensis HD-789 (Prokaryotes > Bacteria > Bacilli > Bacillus)
The steps and any description are KEGG's general ones. This genome's genes are matched to them by orthology.
Class: Metabolism > Amino acid metabolism

Reactions:
- L-Tryptophan => L-Formylkynurenine. L-Tryptophan + Oxygen <=> L-Formylkynurenine (R00678, EC 1.13.11.11). Catalysed by tryptophan 2,3-dioxygenase: BTF1_11295.
- L-Formylkynurenine => L-Kynurenine. L-Formylkynurenine + H2O <=> Formate + L-Kynurenine (R01959, EC 3.5.1.9). Catalysed by arylformamidase: BTF1_11300.
- 3-Hydroxy-L-kynurenine => 3-Hydroxyanthranilate. 3-Hydroxy-L-kynurenine + H2O <=> 3-Hydroxyanthranilate + L-Alanine (R02668, EC 3.7.1.3). Catalysed by kynureninase: BTF1_11305.
- 3-Hydroxyanthranilate => Cinnavalininate. 2 3-Hydroxyanthranilate + 4 Oxygen <=> Cinnavalininate + 2 Superoxide + 2 Hydrogen peroxide + 2 H+ (R02670, EC 1.11.1.6). Catalysed by catalase: BTF1_03470, BTF1_12550, BTF1_22440, BTF1_01880.
- Indolepyruvate => Indole-3-acetaldehyde. Indolepyruvate <=> Indole-3-acetaldehyde + CO2 (R01974, EC 4.1.1.74). Catalysed by indolepyruvate decarboxylase: BTF1_09505.
- Indole-3-acetaldehyde => Indole-3-acetate. Indole-3-acetaldehyde + NAD+ + H2O <=> Indole-3-acetate + NADH + H+ (R02678, EC 1.2.1.3). Catalysed by aldehyde dehydrogenase (NAD+): BTF1_04130, BTF1_11690, BTF1_15525.
- (Indol-3-yl)acetamide => Indole-3-acetate. (Indol-3-yl)acetamide + H2O <=> Indole-3-acetate + Ammonia (R03096, EC 3.5.1.4). Catalysed by amidase: BTF1_06990, BTF1_07685, BTF1_10200.
- L-Formylkynurenine => Formylanthranilate. L-Formylkynurenine + H2O <=> Formylanthranilate + L-Alanine (R03936, EC 3.7.1.3). Catalysed by kynureninase: BTF1_11305.
- Formylanthranilate => Anthranilate. Formylanthranilate + H2O <=> Formate + Anthranilate (R00988, EC 3.5.1.9). Catalysed by arylformamidase: BTF1_11300.
- L-Kynurenine => Anthranilate. L-Kynurenine + H2O <=> Anthranilate + L-Alanine (R00987, EC 3.7.1.3). Catalysed by kynureninase: BTF1_11305.
- 3-Hydroxykynurenamine => 4,8-Dihydroxyquinoline. 3-Hydroxykynurenamine + Oxygen <=> 4,8-Dihydroxyquinoline + Ammonia + Hydrogen peroxide (R04907, EC 1.4.3.4). Catalysed by monoamine oxidase: BTF1_07470, BTF1_07005.
- 2-Oxoadipate => Glutaryl-CoA. 2-Oxoadipate + CoA + NAD+ <=> Glutaryl-CoA + CO2 + NADH + H+ (R01933, EC 1.2.1.-). Catalysed by dihydrolipoyl dehydrogenase: BTF1_10495, BTF1_19140, acoL (BTF1_11380), BTF1_18150; 2-oxoglutarate dehydrogenase E2 component (dihydrolipoamide succinyltransferase): BTF1_04005.
- Acetoacetyl-CoA => Acetyl-CoA. 2 Acetyl-CoA <=> CoA + Acetoacetyl-CoA (R00238, EC 2.3.1.9). Catalysed by acetyl-CoA C-acetyltransferase: BTF1_18425, BTF1_25125, BTF1_16175.
- 5-Hydroxy-N-formylkynurenine => 5-Hydroxykynurenine. 5-Hydroxy-N-formylkynurenine + H2O <=> 5-Hydroxykynurenine + Formate (R04911, EC 3.5.1.9). Catalysed by arylformamidase: BTF1_11300.
- 5-Hydroxykynurenamine => 4,6-Dihydroxyquinoline. 5-Hydroxykynurenamine + H2O + Oxygen <=> 4,6-Dihydroxyquinoline + Ammonia + Hydrogen peroxide + H2O (R04908, EC 1.4.3.4). Catalysed by monoamine oxidase: BTF1_07470, BTF1_07005.
- Serotonin => 5-Hydroxyindoleacetaldehyde. Serotonin + H2O + Oxygen <=> 5-Hydroxyindoleacetaldehyde + Ammonia + Hydrogen peroxide (R02908, EC 1.4.3.4). Catalysed by monoamine oxidase: BTF1_07470, BTF1_07005.
- 5-Hydroxyindoleacetaldehyde => 5-Hydroxyindoleacetate. 5-Hydroxyindoleacetaldehyde + NAD+ + H2O <=> 5-Hydroxyindoleacetate + H+ + NADH (R04903, EC 1.2.1.3). Catalysed by aldehyde dehydrogenase (NAD+): BTF1_04130, BTF1_11690, BTF1_15525.
- Melatonin => 6-Hydroxymelatonin. Melatonin + [Reduced NADPH---hemoprotein reductase] + Oxygen <=> 6-Hydroxymelatonin + [Oxidized NADPH---hemoprotein reductase] + H2O (R03629, EC 1.14.14.1). Catalysed by cytochrome P450 / NADPH-cytochrome P450 reductase: BTF1_13525.
- Tryptamine => Indole-3-acetaldehyde. Tryptamine + H2O + Oxygen <=> Indole-3-acetaldehyde + Ammonia + Hydrogen peroxide (R02173, EC 1.4.3.4). Catalysed by monoamine oxidase: BTF1_07470, BTF1_07005.
